filtered-Reactions.tbl (DriesClose/Validation-PaRMMoSaHN): toxoflavin biosynthesis
Organism: an organism or community that the file does not name
4 reactions and 2 genes.

reaction | equation | compartment | EC | gene rule | PMID
rxn00300_c0: GTP 7,8-8,9-dihydrolase (diphosphate-forming) | 3 H2O + GTP => PPi + 3 H+ + Formate + 2,5-Diamino-6-(5'-phosphoribosylamino)-4-pyrimidineone | cytosol | 3.5.4.25 | EABAIN_05610 | -
rxn02475_c0: 2,5-Diamino-6-hydroxy-4-(5-phosphoribosylamino)-pyrimidine 2-aminohydrolase | H2O + H+ + 2,5-Diamino-6-(5'-phosphoribosylamino)-4-pyrimidineone => NH3 + 5-Amino-6--5-phosphoribosylaminouracil | cytosol | 3.5.4.26 | EABAIN_05600 | -
rxn02474_c0: 5-amino-6-(5-phosphoribitylamino)uracil:NADP+ 1'-oxidoreductase | NADP + 5-Amino-6--5-phosphoribitylaminouracil <=> H+ + NADPH + 5-Amino-6--5-phosphoribosylaminouracil | cytosol | 1.1.1.193 | EABAIN_05600 | -
rxn10506_c0: 2,5-diamino-6-ribitylamino-4(3H)-pyrimidinone 5'-phosphate deaminase | H2O + H+ + 2,5-diamino-6-ribitylamino-4(3H)-pyrimidinone 5'-phosphate => NH3 + 5-Amino-6--5-phosphoribitylaminouracil | cytosol | 3.5.4.26 | EABAIN_05600 | -